One subsystem of 1262925.0 (lanl/friendlyNets), a genome-scale metabolic model of Prevotella sp. CAG:386: 36 reactions and 14 genes.
The model file names no subsystems; reactions are grouped by the subsystem or pathway that their identifiers have in BiGG, VMH, KEGG or MetaCyc, so a group may be only a fragment of its pathway.

- (R)-3-Hydroxyoctanoyl-[acyl-carrier protein] ⇌ (2E)-Octenoyl-[acp] + H2O in the cytosol. (3R)-3-Hydroxybutanoyl-[acyl-carrier-protein] hydro-lyase (EC 2.3.1.85, 2.3.1.86, 4.2.1.58), encoded by CDC27095.1.
- NADH + H+ + (2E)-Octenoyl-[acp] → NAD + Octanoyl-ACP in the cytosol. Octanoyl-[acyl-carrier protein]:malonyl-CoA C-acyltransferase(decarboxylating, oxoacyl- and enoyl-reducing) (EC 1.3.1.9, 2.3.1.86), encoded by CDC24578.1.
- Octanoyl-ACP + H2O → octanoate + H+ + ACP in the cytosol. fatty-acyl-ACP hydrolase (EC 3.1.2.-, 3.1.2.14), encoded by CDC24192.1.
- hexadecanoyl-acp + CoA + H+ ⇌ Palmitoyl-CoA + ACP in the cytosol. [Acyl-carrier-protein] acetyltransferase, encoded by CDC26124.1.
- Malonyl-CoA + H+ + ACP ⇌ CoA + Malonyl-acyl-carrierprotein- in the cytosol. Malonyl-CoA:[acyl-carrier-protein] S-malonyltransferase (EC 2.3.1.39, 2.3.1.85, 2.3.1.86), encoded by CDC26124.1 or CDC28911.1.
- Butyryl-ACP + Malonyl-acyl-carrierprotein- → 3-Oxohexanoyl-[acp] + CO2 + ACP in the cytosol. butyryl-[acyl-carrier protein]:malonyl-[acyl-carrier-protein] C-acyltransferase (decarboxylating) (EC 2.3.1.179, 2.3.1.180, 2.3.1.41), encoded by CDC28914.1.
- D-3-Hydroxyhexanoyl-[acp] + NADP ⇌ NADPH + 3-Oxohexanoyl-[acp] in the cytosol. (3R)-3-Hydroxyhexanoyl-[acyl-carrier-protein]:NADP+ oxidoreductase (EC 1.1.1.100, 2.3.1.85, 2.3.1.86), encoded by CDC25641.1.
- Acetyl-CoA + ACP ⇌ CoA + Acetyl-ACP in the cytosol. acetyl-CoA:[acyl-carrier-protein] S-acetyltransferase (EC 2.3.1.179, 2.3.1.180, 2.3.1.38), encoded by CDC28911.1.
- Acetyl-ACP + Malonyl-acyl-carrierprotein- → CO2 + Acetoacetyl-ACP + ACP in the cytosol. Acyl-[acyl-carrier-protein]:malonyl-[acyl-carrier-protein] C-acyltransferase (decarboxylating) (EC 2.3.1.179, 2.3.1.180, 2.3.1.41), encoded by CDC28914.1.
- NADP + (R)-3-Hydroxybutanoyl-[acyl-carrier protein] ⇌ NADPH + Acetoacetyl-ACP in the cytosol. (3R)-3-Hydroxybutanoyl-[acyl-carrier protein]:NADP+ oxidoreductase (EC 1.1.1.100, 2.3.1.85, 2.3.1.86), encoded by CDC25641.1.
- Hexanoyl-ACP + H+ + Malonyl-acyl-carrierprotein- → 3-oxooctanoyl-acp + CO2 + ACP in the cytosol. hexanoyl-[acyl-carrier protein]:malonyl-[acyl-carrier-protein] C-acyltransferase (decarboxylating) (EC 2.3.1.179, 2.3.1.180, 2.3.1.41), encoded by CDC28914.1.
- NADP + (R)-3-Hydroxyoctanoyl-[acyl-carrier protein] ⇌ NADPH + H+ + 3-oxooctanoyl-acp in the cytosol. (3R)-3-Hydroxyoctanoyl-[acyl-carrier-protein]:NADP+ oxidoreductase (EC 1.1.1.100, 2.3.1.85, 2.3.1.86), encoded by CDC25641.1.
- Acetyl-CoA + Malonyl-acyl-carrierprotein- → Acetoacetyl-ACP + CoA + CO2 in the cytosol. FabH (EC 2.3.1.180), encoded by CDC26955.1.
- Decanoyl-ACP + Malonyl-acyl-carrierprotein- → 3-oxododecanoyl-acp + CO2 + ACP in the cytosol. Decanoyl-[acyl-carrier protein]:malonyl-[acyl-carrier-protein] C-acyltransferase (decarboxylating) (EC 2.3.1.179, 2.3.1.180, 2.3.1.41), encoded by CDC28914.1.
- D-3-Hydroxydodecanoyl-[acp] + NADP ⇌ NADPH + 3-oxododecanoyl-acp in the cytosol. (3R)-3-Hydroxydodecanoyl-[acyl-carrier-protein]:NADP+ oxidoreductase (EC 1.1.1.100, 2.3.1.85, 2.3.1.86), encoded by CDC25641.1.
- Dodecanoyl-ACP + Malonyl-acyl-carrierprotein- → 3-oxotetradecanoyl-acp + CO2 + ACP in the cytosol. dodecanoyl-[acyl-carrier-protein]:malonyl-[acyl-carrier-protein] C-acyltransferase (decarboxylating) (EC 2.3.1.179, 2.3.1.180, 2.3.1.41), encoded by CDC28914.1.
- NADP + HMA ⇌ NADPH + 3-oxotetradecanoyl-acp in the cytosol. (3R)-3-Hydroxytetradecanoyl-[acyl-carrier-protein]:NADP+ oxidoreductase (EC 1.1.1.100, 2.3.1.85, 2.3.1.86), encoded by CDC25641.1.
- Myristoyl-ACP + Malonyl-acyl-carrierprotein- → CO2 + 3-oxohexadecanoyl-acp + ACP in the cytosol. Tetradecanoyl-[acyl-carrier protein]:malonyl-[acyl-carrier-protein] C-acyltransferase (decarboxylating) (EC 2.3.1.179, 2.3.1.180, 2.3.1.41), encoded by CDC28914.1.
- R-3-hydroxypalmitoyl-acyl-carrierprotein- + NADP ⇌ 3-oxohexadecanoyl-acp + NADPH in the cytosol. (3R)-3-Hydroxypalmitoyl-[acyl-carrier-protein]:NADP+ oxidoreductase (EC 1.1.1.100, 2.3.1.85, 2.3.1.86), encoded by CDC25641.1.
- Octanoyl-ACP + Malonyl-acyl-carrierprotein- → CO2 + 3-oxodecanoyl-acp + ACP in the cytosol. Octanoyl-[acyl-carrier protein]:malonyl-[acyl-carrier-protein] C-acyltransferase (decarboxylating) (EC 2.3.1.179, 2.3.1.180, 2.3.1.41), encoded by CDC28914.1.
- (R)-3-Hydroxydecanoyl-[acyl-carrier protein] + NADP ⇌ 3-oxodecanoyl-acp + NADPH + H+ in the cytosol. (3R)-3-Hydroxydecanoyl-[acyl-carrier-protein]:NADP+ oxidoreductase (EC 1.1.1.100, 2.3.1.85, 2.3.1.86), encoded by CDC25641.1.
- (R)-3-Hydroxybutanoyl-[acyl-carrier protein] ⇌ But-2-enoyl-[acyl-carrier protein] + H2O in the cytosol. (3R)-3-Hydroxybutanoyl-[acyl-carrier-protein] hydro-lyase (EC 4.2.1.58), encoded by CDC27095.1.
- NADH + 2 H+ + But-2-enoyl-[acyl-carrier protein] → NAD + Butyryl-ACP in the cytosol. Butyryl-[acyl-carrier protein]:malonyl-CoA C-acyltransferase(decarboxylating, oxoacyl- and enoyl-reducing) (EC 1.3.1.9, 2.3.1.86), encoded by CDC24578.1.
- (2E)-Decenoyl-[acp] + NADH + 2 H+ → NAD + Decanoyl-ACP in the cytosol. Decanoyl-[acyl-carrier protein]:malonyl-CoA C-acyltransferase(decarboxylating, oxoacyl- and enoyl-reducing) (EC 1.3.1.9, 2.3.1.86), encoded by CDC24578.1.
- H2O + Decanoyl-ACP → Decanoate + H+ + ACP in the cytosol. fatty-acyl-ACP hydrolase (EC 3.1.2.-, 3.1.2.14), encoded by CDC24192.1.
- D-3-Hydroxyhexanoyl-[acp] ⇌ (2E)-Hexenoyl-[acp] + H2O in the cytosol. (3R)-3-Hydroxybutanoyl-[acyl-carrier-protein] hydro-lyase (EC 2.3.1.85, 2.3.1.86, 4.2.1.58), encoded by CDC27095.1.
- NADH + H+ + (2E)-Hexenoyl-[acp] → NAD + Hexanoyl-ACP in the cytosol. Hexanoyl-[acyl-carrier protein]:malonyl-CoA C-acyltransferase(decarboxylating, oxoacyl- and enoyl-reducing) (EC 1.3.1.9, 2.3.1.86), encoded by CDC24578.1.
- D-3-Hydroxydodecanoyl-[acp] ⇌ H2O + (2E)-Dodecenoyl-[acp] in the cytosol. (3R)-3-Hydroxybutanoyl-[acyl-carrier-protein] hydro-lyase (EC 2.3.1.85, 2.3.1.86, 4.2.1.58), encoded by CDC27095.1.
- (2E)-Dodecenoyl-[acp] + NADH + 2 H+ → Dodecanoyl-ACP + NAD in the cytosol. Dodecanoyl-[acyl-carrier protein]:malonyl-CoA C-acyltransferase(decarboxylating, oxoacyl- and enoyl-reducing) (EC 1.3.1.9, 2.3.1.86), encoded by CDC24578.1.
- H2O + Dodecanoyl-ACP → ddca + H+ + ACP in the cytosol. Dodecanoyl-[acyl-carrier-protein] hydrolase (EC 3.1.2.14, 3.1.2.21), encoded by CDC24192.1.
- ATP + Acetyl-CoA + H2CO3 → ADP + Phosphate + H+ + Malonyl-CoA in the cytosol. Acetyl-CoA:carbon-dioxide ligase (ADP-forming) (EC 6.4.1.2), encoded by CDC24953.1 or CDC26047.1 or CDC25822.1.
- (2E)-Tetradecenoyl-[acp] + NADH + 2 H+ → NAD + Myristoyl-ACP in the cytosol. Tetradecanoyl-[acyl-carrier protein]:malonyl-CoA C-acyltransferase(decarboxylating, oxoacyl- and enoyl-reducing) (EC 1.3.1.9, 2.3.1.86), encoded by CDC24578.1.
- R-3-hydroxypalmitoyl-acyl-carrierprotein- ⇌ H2O + (2E)-Hexadecenoyl-[acp] in the cytosol. (3R)-3-Hydroxypalmitoyl-[acyl-carrier-protein] hydro-lyase (EC 2.3.1.85, 2.3.1.86, 4.2.1.61), encoded by CDC27095.1.
- (2E)-Hexadecenoyl-[acp] + NADH + H+ → NAD + hexadecanoyl-acp in the cytosol. Hexadecanoyl-[acyl-carrier protein]:malonyl-CoA C-acyltransferase(decarboxylating, oxoacyl- and enoyl-reducing) (EC 1.3.1.9, 2.3.1.86), encoded by CDC24578.1.
- H2O + hexadecanoyl-acp → Palmitate + ACP in the cytosol. Oleoyl-[acyl-carrier-protein] hydrolase (EC 2.3.1.85, 3.1.2.14), encoded by CDC24192.1.
- ATP + CoA + Palmitate → PPi + AMP + H+ + Palmitoyl-CoA in the cytosol. Palmitate:CoA ligase (AMP-forming) (EC 6.2.1.3), encoded by CDC25598.1 or CDC29133.1 or CDC25596.1.

Genes: CDC27095.1, CDC28914.1, CDC24578.1, CDC26955.1, CDC26124.1, CDC25641.1, CDC24192.1, CDC28911.1, CDC25598.1, CDC29133.1, CDC25596.1, CDC24953.1, CDC26047.1, CDC25822.1

Subsystem: Fatty acid biosynthesis